Glyoxylate and dicarboxylate metabolism in Acinetobacter baumannii ABNIH4
Subsystem of AGORA2 Acinetobacter baumannii ABNIH4, a genome-scale metabolic model of Acinetobacter baumannii ABNIH4, version 2.01. It holds 14 reactions and 17 genes.

1. formamidase (FORAMD), EC 3.5.1.49
   Formamide + H2O => Formate + Ammonium  (cytosol)

2. Formate Dehydrogenase (FDH), EC 1.2.1.2
   Formate + NAD+ => CO2 + NADH  (cytosol)
   Genes: ABNIH4_RS28910 or ABNIH4_RS28905

3. glu-L[c]:ferredoxin oxidoreductase (transaminating) (GLFRDO), EC 1.4.7.1
   Oxidized ferredoxin + 2 L-glutamate <=> 2-Oxoglutarate + Reduced ferredoxin + L-glutamine  (cytosol)
   Genes: 992405.3.1737_5.peg

4. Glyoxylate synthase, reversible (GLXS), EC 2.3.3.9
   CoA + H+ + L-malate <=> Acetyl-CoA + glyoxylate + H2O  (cytosol)
   Genes: 992405.3.2786_45.peg

5. Glyoxylate Oxidase (GLXO1)
   glyoxylate + H2O + NAD+ => 2 H+ + NADH + oxalate(2-)  (cytosol)
   Genes: ABNIH4_RS26375 or ABNIH4_RS27610 or ABNIH4_RS38070 or ABNIH4_RS24880 or ABNIH4_RS37785 or ABNIH4_RS21490 or ABNIH4_RS38350

6. Glycolate dehydrogenase (NAD) (GLYCLTDx), EC 1.1.1.26
   glyoxylate + H+ + NADH => glycolate + NAD+  (cytosol)
   Genes: ABNIH4_RS24210 and ABNIH4_RS24210

7. Glycolate Dehydrogenase (NADP) (GLYCLTDy), EC 1.1.1.79
   glyoxylate + H+ + NADPH => glycolate + NADP+  (cytosol)
   Genes: ABNIH4_RS24210 and ABNIH4_RS24210

8. hydroxypyruvate isomerase (HPYRI), EC 5.3.1.22
   3-hydroxypyruvate <=> 2-Hydroxy-3-oxopropanoate  (cytosol)
   Genes: ABNIH4_RS28515

9. tartronate semialdehyde reductase irreversible (TRSAR)
   2-Hydroxy-3-oxopropanoate + H+ + NADH => D-glycerate + NAD+  (cytosol)
   Genes: ABNIH4_RS39330

10. (R,R)-tartrate carboxy-lyase (D-glycerate-forming) (TARCGLYL), EC 4.1.1.73
   H+ + L-tartrate <=> CO2 + D-glycerate  (cytosol)
   Genes: ABNIH4_RS28160 and ABNIH4_RS28160

11. tartronate semialdehyde reductase, NADP (TRSARry), EC 1.1.1.60
   2-Hydroxy-3-oxopropanoate + H+ + NADPH <=> D-glycerate + NADP+  (cytosol)
   Genes: ABNIH4_RS39330

12. Phosphoglycolate Phosphatase (PGLYCP), EC 3.1.3.18
   2-phosphonatoglycolate(3-) + H2O => glycolate + phosphate  (cytosol)
   Genes: ABNIH4_RS25685 or ABNIH4_RS37695

13. tartrate dehydrogenase (TARTRDH), EC 1.1.1.93
   NAD+ + L-tartrate <=> H+ + NADH + Oxaloglycolate  (cytosol)
   Genes: ABNIH4_RS28160 and ABNIH4_RS28160

14. meso-Tartaric acid:NAD+ oxidoreductase (TARTRDH2), EC 1.1.1.93
   NAD+ + meso-Tartrate <=> H+ + NADH + Oxaloglycolate  (cytosol)
   Genes: ABNIH4_RS28160 and ABNIH4_RS28160

Genes: ABNIH4_RS28910, ABNIH4_RS28905, 992405.3.1737_5.peg, ABNIH4_RS26375, ABNIH4_RS27610, ABNIH4_RS38070, ABNIH4_RS24880, ABNIH4_RS37785, ABNIH4_RS21490, ABNIH4_RS38350, 992405.3.2786_45.peg, ABNIH4_RS24210, ABNIH4_RS28515, ABNIH4_RS25685, ABNIH4_RS37695, ABNIH4_RS28160, ABNIH4_RS39330